Drug metabolism - cytochrome P450 in Mycoplasmoides pneumoniae FH
Subsystem of 722438.5 (emmamglass/PATHGENN), a genome-scale metabolic model of Mycoplasmoides pneumoniae FH. It holds 3 reactions and 1 gene.
The model file names no subsystems; reactions are grouped by the subsystem or pathway that their identifiers have in BiGG, VMH, KEGG or MetaCyc, so a group may be only a fragment of its pathway.
The model names genes by KEGG entries, such as phb:HYN04_09505. These are probably homologs, not this organism's own genes.

1. 2-phenyl-1,3-propanediol monocarbamate:NAD+ oxidoreductase, EC 1.1.1.1
   2-Phenyl-1,3-propanediol monocarbamate + NAD <-> 3-Carbamoyl-2-phenylpropionaldehyde + NADH + H+  (cytosol)
   Genes: phb:HYN04_09505

2. 4-hydroxy-5-phenyltetrahydro-1,3-oxazin-2-one:NAD+ oxidoreductase, EC 1.1.1.1
   4-Hydroxy-5-phenyltetrahydro-1,3-oxazin-2-one + NAD -> 5-Phenyl-1,3-oxazinane-2,4-dione + NADH + H+  (cytosol)
   Genes: phb:HYN04_09505

3. alcophosphamide:NAD+ oxidoreductase, EC 1.1.1.1
   Aldophosphamide + NADH + H+ <-> Alcophosphamide + NAD  (cytosol)
   Genes: phb:HYN04_09505